A KEGG organism pathway
Organism: Bacillus cereus NC7401 (Prokaryotes > Bacteria > Bacilli > Bacillus)
Genes are placed on KEGG's reference pathway by orthology. The organism may not use every step.

Genes:
* BCN_3421: DNA polymerase III, epsilon subunit, putative [K02342; EC 2.7.7.7]
* BCN_4506: DNA polymerase III, alpha subunit [K02337; EC 2.7.7.7]
* BCN_3646: DNA polymerase III, alpha subunit, Gram-positive type [K03763; EC 2.7.7.7]
* BCN_0020: DNA polymerase III, gamma and tau subunits [K02343; EC 2.7.7.7]
* BCN_0028: DNA polymerase III, delta prime subunit [K02341; EC 2.7.7.7]
* BCN_4236: conserved hypothetical protein [K02340; EC 2.7.7.7]
* BCN_0002: DNA polymerase III, beta subunit [K02338; EC 2.7.7.7]
* BCN_2561: DNA polymerase III, beta subunit [K02338; EC 2.7.7.7]
* BCN_P062: DNA polymerase III, beta chain [K02338; EC 2.7.7.7]
* BCN_0931: putative replicative DNA helicase [K02314; EC 5.6.2.3]
* BCN_5395: replicative DNA helicase [K02314; EC 5.6.2.3]
* BCN_4205: DNA primase [K02316; EC 2.7.7.101]
* BCN_2121: single-stranded DNA-binding protein [K03111]
* BCN_5400: single-stranded DNA-binding protein [K03111]
* BCN_1575: RNase H [K03469; EC 3.1.26.4]
* BCN_1578: conserved domain protein [K03469; EC 3.1.26.4]
* BCN_3666: ribonuclease HII [K03470; EC 3.1.26.4]
* BCN_4457: ribonuclease HIII [K03471; EC 3.1.26.4]
* BCN_4487: DNA polymerase I [K02335; EC 2.7.7.7]
* BCN_0302: DNA ligase, NAD-dependent [K01972; EC 6.5.1.2]

This pathway is DNA replication - Bacillus cereus NC7401.
KEGG pathway bnc03030
Class: Genetic Information Processing > Replication and repair

A complex network of interacting proteins and enzymes is required for DNA replication. Generally, DNA replication follows a multistep enzymatic pathway. At the DNA replication fork, a DNA helicase (DnaB or MCM complex) precedes the DNA synthetic machinery and unwinds the duplex parental DNA in cooperation with the SSB or RPA. On the leading strand, replication occurs continuously in a 5 to 3 direction, whereas on the lagging strand, DNA replication occurs discontinuously by synthesis and joining of short Okazaki fragments. In prokaryotes, the leading strand replication apparatus consists of a DNA polymerase (pol III core), a sliding clamp (beta), and a clamp loader (gamma delta complex). The DNA primase (DnaG) is needed to form RNA primers. Normally, during replication of the lagging-strand DNA template, an RNA primer is removed either by an RNase H or by the 5 to 3 exonuclease activity of DNA pol I, and the DNA ligase joins the Okazaki fragments. In eukaryotes, three DNA polymerases (alpha, delta, and epsilon) have been identified. DNA primase forms a permanent complex with DNA polymerase alpha. PCNA and RFC function as a clamp and a clamp loader. FEN 1 and RNase H1 remove the RNA from the Okazaki fragments and DNA ligase I joins the DNA.
